One subsystem of Path2Models BMID000000141670, a genome-scale metabolic model of Neorickettsia risticii (strain Illinois): 17 reactions and 7 genes.
The model assigns no subsystems; reactions are grouped by the KEGG pathway of their KEGG reaction, so a group may be only a fragment of its pathway. Arrows are two-way because the pipeline did not curate directions.

- H(+) + 2-methoxy-6-(all-trans-octaprenyl)phenol + S-adenosyl-L-homocysteine ⇌ S-adenosyl-L-methionine + 3-(all-trans-octaprenyl)benzene-1,2-diol in the intracellular. S-adenosyl-L-methionine:3-(all-trans-octaprenyl)benzene-1,2-diol 2-O-methyltransferase (EC 2.1.1.222, 2.1.1.64), encoded by NRI_0599.
- 3-(all-trans-octaprenyl)benzene-1,2-diol + H2O + NADP(+) ⇌ H(+) + 2-octaprenylphenol + dioxygen + NADPH in the intracellular. R04987 (EC 1.14.13.-), encoded by NRI_0608.
- H2O + NADP(+) + 2-Polyprenyl-6-hydroxyphenol ⇌ H(+) + dioxygen + 2-Polyprenylphenol + NADPH in the intracellular. 2-polyprenylphenol,NADPH:oxygen oxidoreductase (6-hydroxylating), encoded by NRI_0608.
- H2O + NADP(+) + 2-Polyprenyl-3-methyl-5-hydroxy-6-methoxy-1,4-benzoquinone ⇌ H(+) + dioxygen + NADPH + 2-Polyprenyl-3-methyl-6-methoxy-1,4-benzoquinone in the intracellular. R08775 (EC 1.14.13.-), encoded by NRI_0331.
- S-adenosyl-L-homocysteine + 2-Polyprenyl-3-methyl-6-methoxy-1,4-benzoquinone ⇌ S-adenosyl-L-methionine + 2-Polyprenyl-6-methoxy-1,4-benzoquinone in the intracellular. R08774 (EC 2.1.1.201), encoded by NRI_0909.
- H2O + 2-Polyprenyl-6-methoxy-1,4-benzoquinone ⇌ dioxygen + 2-Polyprenyl-6-methoxyphenol in the intracellular. R08773 (EC 1.14.13.-), encoded by NRI_0365.
- H(+) + S-adenosyl-L-homocysteine + 2-Polyprenyl-6-methoxyphenol ⇌ S-adenosyl-L-methionine + 2-Polyprenyl-6-hydroxyphenol in the intracellular. S-adenosyl-L-methionine:3-polyprenylcatechol 1-O-methyltransferase (EC 2.1.1.222), encoded by NRI_0599.
- S-adenosyl-L-homocysteine + Ubiquinone ⇌ S-adenosyl-L-methionine + 2-Polyprenyl-3-methyl-5-hydroxy-6-methoxy-1,4-benzoquinone in the intracellular. R08781 (EC 2.1.1.114, 2.1.1.64), encoded by NRI_0599.
- H(+) + S-adenosyl-L-homocysteine + Ubiquinone-8 ⇌ S-adenosyl-L-methionine + 5-hydroxy-6-methoxy-3-methyl-2-octaprenyl-1,4-benzoquinone in the intracellular. R05614 (EC 2.1.1.64), encoded by NRI_0599.
- H(+) + Phylloquinone + S-adenosyl-L-homocysteine ⇌ S-adenosyl-L-methionine + demethylphylloquinone in the intracellular. R06859 (EC 2.1.1.163), encoded by NRI_0909.
- H(+) + S-adenosyl-L-homocysteine + Menaquinone ⇌ S-adenosyl-L-methionine + 2-Demethylmenaquinone in the intracellular. S-adenosyl-L-methione:demethylmenaquinone methyltransferase (EC 2.1.1.163), encoded by NRI_0909.
- H(+) + S-adenosyl-L-homocysteine + 2-Octaprenyl-3-methyl-6-methoxy-1,4-benzoquinone ⇌ S-adenosyl-L-methionine + 6-methoxy-2-octaprenyl-1,4-benzoquinone in the intracellular. methyltransferase (EC 2.1.1.163, 2.1.1.201), encoded by NRI_0909.
- 2-methoxy-6-(all-trans-octaprenyl)phenol + dioxygen + NADPH ⇌ 6-methoxy-2-octaprenyl-1,4-benzoquinone + H2O + NADP(+) in the intracellular. R04989 (EC 1.14.13.-), encoded by NRI_0365.
- H(+) + H2O + NADP(+) + 2-Hexaprenyl-3-methyl-5-hydroxy-6-methoxy-1,4-benzoquinone ⇌ H(+) + dioxygen + NADPH + 2-Hexaprenyl-3-methyl-6-methoxy-1,4-benzoquinone in the intracellular. R04984 (EC 1.14.13.-), encoded by NRI_0331.
- 2-oxoglutarate + L-tyrosine zwitterion ⇌ 3-(4-hydroxyphenyl)pyruvate + L-glutamate in the intracellular. L-tyrosine:2-oxoglutarate aminotransferase (EC 2.6.1.1, 2.6.1.5, 2.6.1.57, 2.6.1.9), encoded by NRI_0730.
- H(+) + diphosphate(3-) + 4-Hydroxy-3-polyprenylbenzoate ⇌ 4-hydroxybenzoate + all-trans-Polyprenyl diphosphate in the intracellular. Polyisopentenylpyrolinate:4-hydroxybenzoate nonaprenyltransferase (EC 2.5.1.-, 2.5.1.39), encoded by NRI_0772.
- 4-hydroxybenzoate + all-trans-Octaprenyl diphosphate ⇌ diphosphate(3-) + 4-hydroxy-3-octaprenylbenzoate in the intracellular. all-trans-octaprenyl-diphosphate:4-hydroxybenzoate 3-octaprenyltransferase (EC 2.5.1.-, 2.5.1.39), encoded by NRI_0772.

Genes: NRI_0599, NRI_0608, NRI_0772, NRI_0909, NRI_0331, NRI_0365, NRI_0730

Subsystem: Ubiquinone and other terpenoid-quinone biosynthesis